Other glycan degradation - Streptococcus pyogenes MGAS1882 (serotype M59)
KEGG pathway stx00511
Organism: Streptococcus pyogenes MGAS1882 (serotype M59) (Prokaryotes > Bacteria > Bacilli > Streptococcus)
Genes are placed on KEGG's reference pathway by orthology. The organism may not use every step.
Only part of this genome's gene assignments is listed here.
Class: Metabolism > Glycan biosynthesis and metabolism

Genes
* lacZ (MGAS1882_1250): beta-galactosidase [K01190; EC 3.2.1.23]
